Fructose and mannose metabolism - Campylobacter jejuni subsp. jejuni NCTC 11168-BN148
KEGG pathway cjb00051
Organism: Campylobacter jejuni subsp. jejuni NCTC 11168-BN148 (Prokaryotes > Bacteria > Campylobacterota > Campylobacter)
The steps and any description are KEGG's general ones. This genome's genes are matched to them by orthology.
Class: Metabolism > Carbohydrate metabolism

Reactions
* D-Mannose 6-phosphate <=> D-Mannose 1-phosphate (R01818, EC 5.4.2.8). Catalysed by phosphomannomutase / phosphoglucomutase: BN148_1407c.
* GDP-4-dehydro-6-deoxy-D-mannose => GDP-L-fucose. GDP-L-fucose + NADP+ <=> GDP-4-dehydro-6-deoxy-D-mannose + NADPH + H+ (R05692, EC 1.1.1.271). Catalysed by GDP-L-fucose synthase: fcl (BN148_1428c).
* D-Fructose 1,6-bisphosphate => D-Fructose 6-phosphate. D-Fructose 1,6-bisphosphate + H2O <=> D-Fructose 6-phosphate + Orthophosphate (R00762, EC 3.1.3.11). Catalysed by fructose-1,6-bisphosphatase I: fbp (BN148_0840c).
* D-Fructose 1,6-bisphosphate <=> D-Glyceraldehyde 3-phosphate. D-Fructose 1,6-bisphosphate <=> Glycerone phosphate + D-Glyceraldehyde 3-phosphate (R01068, EC 4.1.2.13). Catalysed by fructose-bisphosphate aldolase, class II: fba (BN148_0597).
* D-Glyceraldehyde 3-phosphate <=> Glycerone phosphate (R01015, EC 5.3.1.1). Catalysed by triosephosphate isomerase (TIM): tpiA (BN148_1401c).
* D-Fructose 1-phosphate <=> Glycerone phosphate + D-Glyceraldehyde (R02568, EC 4.1.2.13). Catalysed by fructose-bisphosphate aldolase, class II: fba.
* D-Allose 6-phosphate <=> D-Allulose 6-phosphate (R09030, EC 5.3.1.6). Catalysed by ribose 5-phosphate isomerase B: rpiB (BN148_0925).
* 2-Dehydro-3-deoxy-L-fuconate => (S)-Lactaldehyde. 2-Dehydro-3-deoxy-L-fuconate <=> Pyruvate + (S)-Lactaldehyde (R13181, EC 4.1.2.64). Catalysed by 2-dehydro-3-deoxy-L-fuconate aldolase: dapA (BN148_0481).
* beta-L-Fucopyranose => L-Fucono-1,5-lactone. beta-L-Fucopyranose + NADP+ <=> L-Fucono-1,5-lactone + NADPH + H+ (R13105, EC 1.1.1.435). Catalysed by L-fucose dehydrogenase: BN148_0485.
